One subsystem of SRR9219980.asm1 (Gibbons-Lab/2021_microbiome_course_data), a genome-scale metabolic model of an organism or community that the file does not name: 6 reactions and 5 genes.
The model file names no subsystems; reactions are grouped by the subsystem or pathway that their identifiers have in BiGG, VMH, KEGG or MetaCyc, so a group may be only a fragment of its pathway.

reaction | equation | compartment | EC | gene rule | PMID
3-Aminopropanoate 2-oxoglutarate aminotransferase | 2-Oxoglutarate + Beta-Alanine ⇌ L-Glutamate + Malonate semialdehyde | cytosol | - | k141_185_3 | -
A4GA | 4-Aminobutanoate + Glyoxylate → Glycine + Succinic semialdehyde | cytosol | - | k141_176_28 | -
A4PA | 4-Aminobutanoate + Pyruvate → L-Alanine + Succinic semialdehyde | cytosol | - | k141_176_28 | -
Acetamidase | Acetamide + H2O → Acetate + Ammonium | cytosol | 3.5.1.4 | k141_109_4 | -
Aspartate 4-decarboxylase | L-Aspartate + H+ → L-Alanine + CO2 | cytosol | 4.1.1.12 | k141_4_28 | -
Serine-pyruvate aminotransferase | Pyruvate + L-Serine → L-Alanine + Hydroxypyruvate | cytosol | 2.6.1.51 | k141_133_5 | -

Genes: k141_185_3, k141_176_28, k141_109_4, k141_4_28, k141_133_5

Subsystem: Alanine, aspartate and glutamate metabolism